One carbon pool by folate - Sinorhizobium fredii USDA 257
KEGG pathway sfd00670
Organism: Sinorhizobium fredii USDA 257 (Prokaryotes > Bacteria > Alphaproteobacteria > Sinorhizobium)
The steps and any description are KEGG's general ones. This genome's genes are matched to them by orthology.
Class: Metabolism > Metabolism of cofactors and vitamins

[C1-unit interconversion, prokaryotes (module M00140, complete in this genome)]
1. Tetrahydrofolate <=> 5,10-Methylenetetrahydrofolate. 5,10-Methylenetetrahydrofolate + Glycine + H2O <=> Tetrahydrofolate + L-Serine (R00945, EC 2.1.2.1). Catalysed by glycine hydroxymethyltransferase: glyA (USDA257_c09310).
2. 5,10-Methylenetetrahydrofolate <=> 5,10-Methenyltetrahydrofolate. 5,10-Methylenetetrahydrofolate + NADP+ <=> 5,10-Methenyltetrahydrofolate + NADPH (R01220, EC 1.5.1.5). Catalysed by methylenetetrahydrofolate dehydrogenase (NADP+) / methenyltetrahydrofolate cyclohydrolase: folD1 (USDA257_c03420), folD2 (USDA257_c17590).
3. 5,10-Methenyltetrahydrofolate <=> 10-Formyltetrahydrofolate. 5,10-Methenyltetrahydrofolate + H2O <=> 10-Formyltetrahydrofolate + H+ (R01655, EC 3.5.4.9). Catalysed by methylenetetrahydrofolate dehydrogenase (NADP+) / methenyltetrahydrofolate cyclohydrolase: folD1, folD2.
4. 10-Formyltetrahydrofolate <=> Tetrahydrofolate. Tetrahydrofolate + Formate + ATP <=> ADP + Orthophosphate + 10-Formyltetrahydrofolate (R00943, EC 6.3.4.3). Catalysed by formate--tetrahydrofolate ligase: fhs (USDA257_c47220).

[Methionine degradation (module M00035, complete in this genome)]
1. L-Methionine => S-Adenosyl-L-methionine. Orthophosphate + Diphosphate + S-Adenosyl-L-methionine <=> ATP + L-Methionine + H2O (R00177, EC 2.5.1.6). Catalysed by S-adenosylmethionine synthetase: metK (USDA257_c00490).
2. S-Adenosyl-L-methionine => S-Adenosyl-L-homocysteine. S-Adenosyl-L-methionine + DNA cytosine <=> S-Adenosyl-L-homocysteine + 5-Methylcytosine in DNA (R04858, EC 2.1.1.37). Catalysed by DNA (cytosine-5)-methyltransferase 1: USDA257_c39100.
3. S-Adenosyl-L-homocysteine => L-Homocysteine. S-Adenosyl-L-homocysteine + H2O <=> Adenosine + L-Homocysteine (R00192, EC 3.13.2.1). Catalysed by adenosylhomocysteinase: ahcY (USDA257_c59000).
4. L-Serine + L-Homocysteine => L-Cystathionine. L-Serine + L-Homocysteine <=> L-Cystathionine + H2O (R01290, EC 4.2.1.22). Catalysed by cystathionine beta-synthase: USDA257_c24040.

[Betaine biosynthesis, choline => betaine (module M00555, complete in this genome)]
1. Choline => Betaine aldehyde. Choline + Acceptor <=> Betaine aldehyde + Reduced acceptor (R01025, EC 1.1.99.1). Catalysed by choline dehydrogenase: betA (USDA257_c06730).
2. Betaine aldehyde => Betaine. Betaine aldehyde + NAD+ + H2O <=> Betaine + NADH + 2 H+ (R02565, EC 1.2.1.8). Catalysed by betaine-aldehyde dehydrogenase: betB (USDA257_c06740), dhaS3 (USDA257_c24430), gbsA (USDA257_c25880). Alternatively: Betaine aldehyde + NADP+ + H2O <=> Betaine + NADPH + 2 H+ (R02566, EC 1.2.1.8). Catalysed by betaine-aldehyde dehydrogenase: betB, dhaS3, gbsA.

[Further reactions]
N,N-Dimethylglycine => Sarcosine. N,N-Dimethylglycine + Tetrahydrofolate + Electron-transferring flavoprotein <=> Sarcosine + 5,10-Methylenetetrahydrofolate + Reduced electron-transferring flavoprotein (R01565, EC 1.5.8.4). Catalysed by dimethylglycine dehydrogenase: gcvT5 (USDA257_c45740).
5-Methyltetrahydrofolate <=> Tetrahydrofolate. 5-Methyltetrahydrofolate + L-Homocysteine <=> Tetrahydrofolate + L-Methionine (R00946, EC 2.1.1.13). Catalysed by 5-methyltetrahydrofolate--homocysteine methyltransferase: metH1 (USDA257_c42440), metH2 (USDA257_c42610), metH3 (USDA257_c54630).
Tetrahydrofolate <=> 5,10-Methylenetetrahydrofolate. [Protein]-S8-aminomethyldihydrolipoyllysine + Tetrahydrofolate <=> Dihydrolipoylprotein + 5,10-Methylenetetrahydrofolate + Ammonia (R04125, EC 2.1.2.10). Catalysed by glycine cleavage system T protein (aminomethyltransferase): gcvT3 (USDA257_c38090).
5,10-Methylenetetrahydrofolate <=> Dihydrofolate. dUMP + 5,10-Methylenetetrahydrofolate <=> Dihydrofolate + dTMP (R02101, EC 2.1.1.45). Catalysed by thymidylate synthase: thyA (USDA257_c44470).
Dihydrofolate <=> Tetrahydrofolate. Tetrahydrofolate + NAD+ <=> Dihydrofolate + NADH + H+ (R00936, EC 1.5.1.3). Catalysed by dihydrofolate reductase: USDA257_c44450.
Dihydrofolate <=> Tetrahydrofolate. Tetrahydrofolate + NADP+ <=> Dihydrofolate + NADPH + H+ (R00939, EC 1.5.1.3). Catalysed by dihydrofolate reductase: USDA257_c44450.
5,10-Methylenetetrahydrofolate => 5-Methyltetrahydrofolate. 5-Methyltetrahydrofolate + NAD+ <=> 5,10-Methylenetetrahydrofolate + NADH + H+ (R07168, EC 1.5.1.54). Catalysed by methylenetetrahydrofolate reductase (NADH): yitJ (USDA257_c42600), metF (USDA257_c45230).
5,10-Methenyltetrahydrofolate => Folinic acid. Folinic acid <=> 5,10-Methenyltetrahydrofolate + H2O (R02300, EC 2.1.2.10). Catalysed by glycine cleavage system T protein (aminomethyltransferase): gcvT3.
Folinic acid => 5,10-Methenyltetrahydrofolate. ATP + Folinic acid + H+ <=> ADP + Orthophosphate + 5,10-Methenyltetrahydrofolate (R02301, EC 6.3.3.2). Catalysed by 5-formyltetrahydrofolate cyclo-ligase: USDA257_c52210.
5,10-Methenyltetrahydrofolate => Tetrahydrofolate. 5'-Phosphoribosylglycinamide + 5,10-Methenyltetrahydrofolate + H2O <=> 5'-Phosphoribosyl-N-formylglycinamide + Tetrahydrofolate (R04326, EC 2.1.2.2). Catalysed by phosphoribosylglycinamide formyltransferase 1: purN (USDA257_c09030).
10-Formyltetrahydrofolate => Tetrahydrofolate. 10-Formyltetrahydrofolate + H2O <=> Formate + Tetrahydrofolate (R00944, EC 3.5.1.10). Catalysed by formyltetrahydrofolate deformylase: purU1 (USDA257_c12510), purU2 (USDA257_c17600), purU3 (USDA257_c54100).
10-Formyltetrahydrofolate <=> Tetrahydrofolate. 10-Formyltetrahydrofolate + 5'-Phosphoribosylglycinamide <=> Tetrahydrofolate + 5'-Phosphoribosyl-N-formylglycinamide (R04325, EC 2.1.2.2). Catalysed by phosphoribosylglycinamide formyltransferase 1: purN.
10-Formyltetrahydrofolate <=> Tetrahydrofolate. 10-Formyltetrahydrofolate + 1-(5'-Phosphoribosyl)-5-amino-4-imidazolecarboxamide <=> Tetrahydrofolate + 1-(5'-Phosphoribosyl)-5-formamido-4-imidazolecarboxamide (R04560, EC 2.1.2.3). Catalysed by phosphoribosylaminoimidazolecarboxamide formyltransferase / IMP cyclohydrolase: purH (USDA257_c58370).
Folate => Tetrahydrofolate. Tetrahydrofolate + 2 NAD+ <=> Folate + 2 NADH + 2 H+ (R00937, EC 1.5.1.3). Catalysed by dihydrofolate reductase: USDA257_c44450.
Folate => Tetrahydrofolate. Tetrahydrofolate + 2 NADP+ <=> Folate + 2 NADPH + 2 H+ (R00940, EC 1.5.1.3). Catalysed by dihydrofolate reductase: USDA257_c44450.
Folate <=> Dihydrofolate. Dihydrofolate + NAD+ <=> Folate + NADH + H+ (R02235, EC 1.5.1.3). Catalysed by dihydrofolate reductase: USDA257_c44450.
Folate <=> Dihydrofolate. Dihydrofolate + NADP+ <=> Folate + NADPH + H+ (R02236, EC 1.5.1.3). Catalysed by dihydrofolate reductase: USDA257_c44450.

[Other genes on the map]
gcvP (USDA257_c38070): glycine dehydrogenase [K00281; EC 1.4.4.2]
lpdA1 (USDA257_c18870): dihydrolipoyl dehydrogenase LpdA [K00382; EC 1.8.1.4]
lpd3 (USDA257_c31420): dihydrolipoyl dehydrogenase 3 [K00382; EC 1.8.1.4]
lpdA2 (USDA257_c34860): dihydrolipoyl dehydrogenase LpdA [K00382; EC 1.8.1.4]
lpdV (USDA257_c54080): dihydrolipoyl dehydrogenase LpdV [K00382; EC 1.8.1.4]
lpd (USDA257_c55720): dihydrolipoyl dehydrogenase Lpd [K00382; EC 1.8.1.4]
gcvH (USDA257_c38080): glycine cleavage system H protein GcvH [K02437]

[Compounds on the reference map, across all species]
ATP; S-Adenosyl-L-methionine; S-Adenosyl-L-homocysteine; Glycine; L-Serine; L-Methionine; L-Cysteine; Tetrahydrofolate; Choline; 5,10-Methylenetetrahydrofolate; L-Homocysteine; Adenosine; Sarcosine; 10-Formyltetrahydrofolate; dTMP; dUMP; Dihydrofolate; 5-Methyltetrahydrofolate; 5,10-Methenyltetrahydrofolate; Folate; Betaine aldehyde; 5-Formiminotetrahydrofolate; Betaine; N,N-Dimethylglycine; L-Cystathionine; Folinic acid

[Modules complete in this genome]
Tetrahydrofolate biosynthesis, GTP => THF (M00126)
Methionine degradation (M00035)
C1-unit interconversion, prokaryotes (M00140)
Betaine biosynthesis, choline => betaine (M00555)
Glycine cleavage system (M00621)

[Related pathways]
Glycine, serine and threonine metabolism; Cysteine and methionine metabolism; Folate biosynthesis
